GCA_002959915.1 (dienerlab/2026_strain_course): propanoyl CoA degradation I
Organism: an organism or community that the file does not name
3 reactions and 3 genes.

1. (R)-Methylmalonyl-CoA CoA-carbonylmutase (rxn00602_c0), EC 5.4.99.2
   L-methylmalonyl-CoA ⇌ Succinyl-CoA  (cytosol)
   Genes: PPDE01000009_1_97 and PPDE01000009_1_98

2. Propanoyl-CoA:carbon-dioxide ligase (ADP-forming) (rxn01355_c0), EC 6.4.1.3
   ATP + H2CO3 + Propionyl-CoA → Phosphate + H+ + ADP + D-methylmalonyl-CoA  (cytosol)
   Genes: PPDE01000008_1_661

3. butanoyl-CoA:carbon-dioxide ligase (ADP-forming) (rxn14157_c0), EC 6.4.1.3
   4 H+ + ATP + H2CO3 + Butyryl-CoA → Phosphate + ADP + Ethylmalonyl-CoA  (cytosol)
   Genes: PPDE01000008_1_661

Genes: PPDE01000009_1_97, PPDE01000009_1_98, PPDE01000008_1_661